Pathway: Biosynthesis of nucleotide sugars - Etheostoma cragini (Arkansas darter)
KEGG pathway ecra01250
Organism: Etheostoma cragini (Arkansas darter) (Eukaryotes > Animals > Fishes > other Teleostei)
Derived from the reference map by orthology, which does not show that the pathway is active here.
Class: Pathway map

## CMP-Neu5Ac/Neu5Gc biosynthesis, animals, UDP-GlcNAc => CMP-Neu5Ac => CMP-Neu5Gc (module M00955, complete in this genome)
Step 1: UDP-N-acetyl-alpha-D-glucosamine => N-Acetyl-D-mannosamine. UDP-N-acetyl-alpha-D-glucosamine + H2O <=> N-Acetyl-D-mannosamine + UDP (R00414, EC 3.2.1.183). Catalysed by bifunctional UDP-N-acetylglucosamine 2-epimerase / N-acetylmannosamine kinase: gne (117958336).
Step 2: N-Acetyl-D-mannosamine => N-Acetyl-D-mannosamine 6-phosphate. ATP + N-Acetyl-D-mannosamine <=> ADP + N-Acetyl-D-mannosamine 6-phosphate (R02705, EC 2.7.1.60). Catalysed by bifunctional UDP-N-acetylglucosamine 2-epimerase / N-acetylmannosamine kinase: gne.
Step 3: N-Acetyl-D-mannosamine 6-phosphate => N-Acetylneuraminate 9-phosphate. N-Acetylneuraminate 9-phosphate + Orthophosphate <=> N-Acetyl-D-mannosamine 6-phosphate + Phosphoenolpyruvate + H2O (R04435, EC 2.5.1.56, 2.5.1.57). Catalysed by sialic acid synthase: nansa (117956637).
Step 4: N-Acetylneuraminate 9-phosphate => N-Acetylneuraminate. N-Acetylneuraminate 9-phosphate + H2O <=> N-Acetylneuraminate + Orthophosphate (R01805, EC 3.1.3.29). Catalysed by N-acylneuraminate-9-phosphatase: nanp (117960962).
Step 5: N-Acetylneuraminate <=> CMP-N-acetylneuraminate. CTP + N-Acetylneuraminate <=> Diphosphate + CMP-N-acetylneuraminate (R01117, EC 2.7.7.43). Catalysed by N-acylneuraminate/3-deoxy-D-glycero-D-galacto-nononate cytidylyltransferase: cmasa (117935047).
Step 6: CMP-N-acetylneuraminate <=> CMP-N-glycoloylneuraminate. CMP-N-acetylneuraminate + 2 Ferrocytochrome b5 + Oxygen + 2 H+ <=> CMP-N-glycoloylneuraminate + 2 Ferricytochrome b5 + H2O (R01115, EC 1.14.18.2). Catalysed by CMP-N-acetylneuraminate monooxygenase: cmah (117940022).

## UDP-GlcNAc biosynthesis, eukaryotes, Fru-6P => UDP-GlcNAc (module M00892, complete in this genome)
Step 1: D-Fructose 6-phosphate => D-Glucosamine 6-phosphate. L-Glutamine + D-Fructose 6-phosphate <=> L-Glutamate + D-Glucosamine 6-phosphate (R00768, EC 2.6.1.16). Catalysed by glutamine---fructose-6-phosphate transaminase (isomerizing): gfpt1 (117944241), gfpt2 (117952084).
Step 2: D-Glucosamine 6-phosphate => N-Acetyl-D-glucosamine 6-phosphate. Acetyl-CoA + D-Glucosamine 6-phosphate <=> CoA + N-Acetyl-D-glucosamine 6-phosphate (R02058, EC 2.3.1.4). Catalysed by glucosamine-phosphate N-acetyltransferase: gnpnat1 (117943669).
Step 3: N-Acetyl-D-glucosamine 6-phosphate <=> N-Acetyl-alpha-D-glucosamine 1-phosphate (R08193, EC 5.4.2.3). Catalysed by phosphoacetylglucosamine mutase: pgm3 (117961147).
Step 4: N-Acetyl-alpha-D-glucosamine 1-phosphate => UDP-N-acetyl-alpha-D-glucosamine. UTP + N-Acetyl-alpha-D-glucosamine 1-phosphate <=> Diphosphate + UDP-N-acetyl-alpha-D-glucosamine (R00416, EC 2.7.7.23). Catalysed by UDP-N-acetylglucosamine/UDP-N-acetylgalactosamine diphosphorylase: uap1 (117950821), uap1l1 (117958851).

## UDP-Glc biosynthesis, Glc => UDP-Glc (module M00549, complete in this genome)
Step 1: alpha-D-Glucose => alpha-D-Glucose 6-phosphate. ATP + alpha-D-Glucose <=> ADP + alpha-D-Glucose 6-phosphate (R01786, EC 2.7.1.1, 2.7.1.2). Catalysed by hexokinase: 117944561, hk2 (117944984), 117961854; glucokinase: gck (117945488).
Step 2: alpha-D-Glucose 6-phosphate => D-Glucose 1-phosphate. D-Glucose 1-phosphate <=> alpha-D-Glucose 6-phosphate (R00959, EC 5.4.2.2). Catalysed by phosphoglucomutase: 117954345; phosphoglucomutase / phosphopentomutase: pgm2 (117935933).
Step 3: D-Glucose 1-phosphate => UDP-glucose. UTP + D-Glucose 1-phosphate <=> Diphosphate + UDP-glucose (R00289, EC 2.7.7.9). Catalysed by UTP--glucose-1-phosphate uridylyltransferase: 117956986, ugp2b (117960074).

## GDP-Man biosynthesis, Man => GDP-Man (module M01015, complete in this genome)
Step 1: D-Mannose => D-Mannose 6-phosphate. ATP + D-Mannose <=> ADP + D-Mannose 6-phosphate (R01326, EC 2.7.1.1). Catalysed by hexokinase: 117944561, hk2, 117961854.
Step 2: D-Mannose 6-phosphate <=> D-Mannose 1-phosphate (R01818, EC 5.4.2.8). Catalysed by phosphomannomutase: pmm2 (117936973), pmm1 (117957479).
Step 3: D-Mannose 1-phosphate => GDP-mannose. GTP + D-Mannose 1-phosphate <=> Diphosphate + GDP-mannose (R00885, EC 2.7.7.13). Catalysed by mannose-1-phosphate guanylyltransferase: gmppb (117943384), gmppaa (117952388).

## UDP-Gal biosynthesis, Gal => UDP-Gal (module M00554, complete in this genome)
Step 1: alpha-D-Galactose => alpha-D-Galactose 1-phosphate. ATP + alpha-D-Galactose <=> ADP + alpha-D-Galactose 1-phosphate (R01092, EC 2.7.1.6). Catalysed by galactokinase: galk1 (117936880).
Step 2: alpha-D-Galactose 1-phosphate => UDP-alpha-D-galactose. UDP-glucose + alpha-D-Galactose 1-phosphate <=> D-Glucose 1-phosphate + UDP-alpha-D-galactose (R00955, EC 2.7.7.12). Catalysed by UDPglucose--hexose-1-phosphate uridylyltransferase: galt (117959480).

## GDP-L-Fuc biosynthesis, GDP-Man => GDP-L-Fuc (module M01016, complete in this genome)
Step 1: GDP-mannose => GDP-4-dehydro-6-deoxy-D-mannose. GDP-mannose <=> GDP-4-dehydro-6-deoxy-D-mannose + H2O (R00888, EC 4.2.1.47). Catalysed by GDPmannose 4,6-dehydratase: gmds (117950402).
Step 2: GDP-4-dehydro-6-deoxy-D-mannose => GDP-L-fucose. GDP-L-fucose + NADP+ <=> GDP-4-dehydro-6-deoxy-D-mannose + NADPH + H+ (R05692, EC 1.1.1.271). Catalysed by GDP-L-fucose synthase: 117950800, 117958671.

## UDP-Xyl/L-Ara biosynthesis, UDP-Glc => UDP-Xyl => UDP-L-Ala (module M00997, partly present)
Step 1: UDP-glucose => UDP-glucuronate. UDP-glucose + H2O + 2 NAD+ <=> UDP-glucuronate + 2 NADH + 2 H+ (R00286, EC 1.1.1.22). Catalysed by UDPglucose 6-dehydrogenase: ugdh (117936035).
Step 2: UDP-glucuronate => UDP-D-xylose. UDP-glucuronate <=> UDP-D-xylose + CO2 (R01384, EC 4.1.1.35). Catalysed by UDP-glucuronate decarboxylase: uxs1 (117953368).
Step 3: UDP-D-xylose <=> UDP-L-arabinose. Reaction R01473. No gene is listed for this step.

## UDP-GlcA biosynthesis, myo-inositol => GlcA => UDP-GlcA (module M00994, partly present)
Step 1: myo-Inositol => D-Glucuronate. myo-Inositol + Oxygen <=> D-Glucuronate + H2O (R01184, EC 1.13.99.1). Catalysed by inositol oxygenase: miox (117949524).
Step 2: D-Glucuronate => D-Glucuronate 1-phosphate. ATP + D-Glucuronate <=> ADP + D-Glucuronate 1-phosphate (R01476, EC 2.7.1.43). Catalysed by glucuronokinase: gkup (117941984).
Step 3: D-Glucuronate 1-phosphate => UDP-glucuronate. Reaction R01381. No gene is listed for this step.

## Further reactions
- dTDP-glucose => dTDP-4-oxo-6-deoxy-D-glucose. dTDP-glucose <=> dTDP-4-oxo-6-deoxy-D-glucose + H2O (R06513, EC 4.2.1.46). Catalysed by dTDP-glucose 4,6-dehydratase: 117939619.
- D-Fructose 6-phosphate <=> D-Mannose 6-phosphate. D-Mannose 6-phosphate <=> D-Fructose 6-phosphate (R00772, EC 5.3.1.8). Catalysed by mannose-6-phosphate isomerase: mpi (117948904).
- N-Acetyl-alpha-D-galactosamine 1-phosphate => UDP-N-acetyl-D-galactosamine. UTP + N-Acetyl-alpha-D-galactosamine 1-phosphate <=> Diphosphate + UDP-N-acetyl-D-galactosamine (R10183, EC 2.7.7.83). Catalysed by UDP-N-acetylglucosamine/UDP-N-acetylgalactosamine diphosphorylase: uap1, uap1l1.
- D-Mannose 6-phosphate => 3-Deoxy-D-glycero-D-galacto-non-2-ulopyranosonate 9-phosphate. Phosphoenolpyruvate + D-Mannose 6-phosphate + H2O <=> 3-Deoxy-D-glycero-D-galacto-non-2-ulopyranosonate 9-phosphate + Orthophosphate (R11439, EC 2.5.1.132). Catalysed by sialic acid synthase: nansa.
- 3-Deoxy-D-glycero-D-galacto-non-2-ulopyranosonate => CMP-3-deoxy-D-glycero-D-galacto-non-2-ulopyranosonate. CTP + 3-Deoxy-D-glycero-D-galacto-non-2-ulopyranosonate <=> Diphosphate + CMP-3-deoxy-D-glycero-D-galacto-non-2-ulopyranosonate (R11441, EC 2.7.7.92). Catalysed by N-acylneuraminate/3-deoxy-D-glycero-D-galacto-nononate cytidylyltransferase: cmasa.
- N-Acetyl-D-glucosamine => N-Acetyl-D-glucosamine 6-phosphate. ATP + N-Acetyl-D-glucosamine <=> ADP + N-Acetyl-D-glucosamine 6-phosphate (R01201, EC 2.7.1.59). Catalysed by N-acetylglucosamine kinase: nagk (117934734).
- UDP-glucose <=> UDP-alpha-D-galactose (R00291, EC 5.1.3.2). Catalysed by UDP-glucose 4-epimerase: gale (117936167).
- L-Fucose 1-phosphate => GDP-L-fucose. GTP + L-Fucose 1-phosphate <=> Diphosphate + GDP-L-fucose (R01951, EC 2.7.7.30). Catalysed by fucose-1-phosphate guanylyltransferase: fpgt (117950820).
- alpha-D-Glucose 6-phosphate <=> D-Fructose 6-phosphate (R13199, EC 5.3.1.9). Catalysed by glucose-6-phosphate isomerase: gpib (117947304).
- D-Fructose => D-Fructose 6-phosphate. ATP + D-Fructose <=> ADP + D-Fructose 6-phosphate (R00760, EC 2.7.1.1). Catalysed by hexokinase: 117944561, hk2, 117961854.
- D-Glucosamine => D-Glucosamine 6-phosphate. ATP + D-Glucosamine <=> ADP + D-Glucosamine 6-phosphate (R01961, EC 2.7.1.1). Catalysed by hexokinase: 117944561, hk2, 117961854.
- N-Acetyl-D-galactosamine => N-Acetyl-alpha-D-galactosamine 1-phosphate. N-Acetyl-D-galactosamine + ATP <=> N-Acetyl-alpha-D-galactosamine 1-phosphate + ADP (R08967, EC 2.7.1.157). Catalysed by N-acetylgalactosamine kinase: galk2 (117949648).

## Modules complete in this genome
- UDP-Glc biosynthesis, Glc => UDP-Glc (M00549)
- UDP-Gal biosynthesis, Gal => UDP-Gal (M00554)
- UDP-GlcNAc biosynthesis, eukaryotes, Fru-6P => UDP-GlcNAc (M00892)
- CMP-Neu5Ac/Neu5Gc biosynthesis, animals, UDP-GlcNAc => CMP-Neu5Ac => CMP-Neu5Gc (M00955)
- GDP-L-Fuc biosynthesis, GDP-Man => GDP-L-Fuc (M01016)
- UDP-GlcNAc biosynthesis, GlcNAc => UDP-GlcNAc (M01003)
- GDP-Man biosynthesis, Man => GDP-Man (M01015)
- GDP-Man biosynthesis, Fru-6P => GDP-Man (M01000)
